Prevotella_corporis_DSM_18810 (opencobra/cobratoolbox), a genome-scale metabolic model of Prevotella corporis DSM 18810 = JCM 8529: subsystems with one or two reactions

1. 3,4-Dihydroxyphenylethyleneglycol:NAD+ oxidoreductase, EC 1.1.1.1
   H+ + NADH + 3,4-Dihydroxymandelaldehyde <=> NAD+ + 3,4-Dihydroxyphenylethyleneglycol  (cytosol)
   Genes: g.207237.CDS.17
2. tyrosine transaminase, EC 2.6.1.1, 2.6.1.5, 2.6.1.57
   2-Oxoglutarate + L-tyrosine <=> L-glutamate(1-) + 3-(4-hydroxyphenyl)pyruvate  (cytosol)
   Genes: g.207237.CDS.1064 or g.207237.CDS.476
Subsystem: Tyrosine metabolism

1. 4 hydroxybenzoate carboxy lyase phenol forming
   H+ + 4-hydroxybenzoate <=> CO2 + Phenol  (cytosol)
   Genes: g.207237.CDS.2519
2. 4-Nitrophenyl phosphate phosphohydrolase
   H2O + 4-nitrophenyl phosphate(2-) => H+ + phosphate + 4-Hydroxynitrobenzene, p-Nitrophenol  (cytosol)
   Genes: g.207237.CDS.138
Subsystem: Aminobenzoate degradation

1. Aminobutyraldehyde dehydrogenase, EC 1.2.1.-, 1.2.1.19, 1.2.1.3
   H2O + NAD+ + 4-Aminobutanal => 2 H+ + NADH + 4-Aminobutanoate  (cytosol)
   Genes: g.207237.CDS.301
2. aspartate 1-decarboxylase, EC 4.1.1.11, 4.1.1.15
   H+ + L-aspartate(1-) => CO2 + beta-alanine  (cytosol)
   Genes: g.207237.CDS.2474
Subsystem: beta-Alanine metabolism

1. alanyl aminopeptidase (cys-gly), EC 3.4.11.1, 3.4.11.2, 3.4.11.23
   H2O + L-cysteinylglycine => Glycine + L-cysteine  (cytosol)
   Genes: (g.207237.CDS.1299 or g.207237.CDS.1050) or (g.207237.CDS.788 or g.207237.CDS.2412)
2. glutathione disulfide reductase
   NADP+ + 2 Reduced glutathione <=> H+ + NADPH + Oxidized glutathione  (cytosol)
   Genes: unknown gene
Subsystem: Glutathione metabolism

1. Butyrate kinase, reversible, EC 2.7.2.7
   ATP + butyrate <=> ADP + Butanoyl phosphate  (cytosol)
   Genes: g.207237.CDS.456
2. Phosphate butyryltransferase (EC 2.3.1.19)
   phosphate + Butanoyl-CoA <=> CoA + Butanoyl phosphate  (cytosol)
   Genes: g.207237.CDS.3
Subsystem: Butanoate metabolism

1. dimethylallyltranstransferase, EC 2.5.1.1
   Dimethylallyl diphosphate + Isopentenyl diphosphate => Diphosphate + Geranyl diphosphate  (cytosol)
   Genes: unknown genes and (g.207237.CDS.762 or g.207237.CDS.805)
2. geranyltranstransferase, EC 2.5.1.10
   Isopentenyl diphosphate + Geranyl diphosphate => Diphosphate + Farnesyl diphosphate  (cytosol)
   Genes: (g.207237.CDS.805 or g.207237.CDS.762) and unknown genes
Subsystem: Cholesterol metabolism

1. galactarate dehydratase, EC 4.2.1.42
   D-Galactarate => H2O + 5-Dehydro-4-deoxy-D-glucarate  (cytosol)
   Genes: g.207237.CDS.471 or g.207237.CDS.387
Subsystem: Ascorbate and aldarate metabolism

1. Glutamyl-tRNA synthetase, EC 6.1.1, 6.1.1.17, 6.1.1.24
   L-glutamate(1-) + ATP + tRNA (Glu) => AMP + Diphosphate + L-Glutamyl-tRNA(Glu)  (cytosol)
   Genes: g.207237.CDS.2505
Subsystem: tRNA Charging

1. GTP cyclohydrolase I, EC 3.5.4.16
   H2O + GTP => H+ + 7,8-dihydroneopterin 3'-triphosphate(4-) + Formate  (cytosol)
   Genes: g.207237.CDS.971
Subsystem: Tetrahydrobiopterin metabolism

1. carboxylic acid dissociation
   H2O + CO2 <=> H+ + Bicarbonate  (cytosol)
   Genes: g.207237.CDS.1058
2. inorganic triphosphatase, EC 3.6.1.25
   H2O + triphosphate(5-) => H+ + phosphate + Diphosphate  (cytosol)
Subsystem: Miscellaneous

1. mevalonate kinase (atp) cytosol
   ATP + (R)-mevalonate => H+ + ADP + (R)-5-phosphonatomevalonate(3-)  (cytosol)
   Genes: g.207237.CDS.841
Subsystem: Squalene and cholesterol synthesis

1. Myo-inositol-1-phosphate isomerase
   1D-myo-inositol 1-phosphate(2-) <=> D-Glucose 6-phosphate  (cytosol)
   Genes: g.207237.CDS.2440
Subsystem: Inositol phosphate metabolism

1. Phosphoglycolate phosphatase, EC 3.1.3.18
   H2O + 2-phosphonatoglycolate(3-) => phosphate + glycolate  (cytosol)
   Genes: g.207237.CDS.2562 or g.207237.CDS.694 or g.207237.CDS.153
2. L(+)-tartrate dehydratase, EC 4.2.1.32
   L-tartrate => H2O + Oxaloacetate  (cytosol)
   Genes: g.207237.CDS.2480 or g.207237.CDS.2037
Subsystem: Glyoxylate and dicarboxylate metabolism

1. inorganic diphosphatase, EC 3.6.1.1
   H2O + Diphosphate => H+ + 2 phosphate  (cytosol)
Subsystem: Oxidative phosphorylation

1. NADPH protein-disulfide oxidoreductase
   NADP+ + Protein dithiol <=> H+ + NADPH + Protein disulfide  (cytosol)
   Genes: g.207237.CDS.1303
2. Peptide-methionine thioredoxin-disulfide S-oxidoreductase
   H2O + Oxidized thioredoxin + Peptide-L-methionine <=> Reduced thioredoxin + Peptide-L-methionine (R)-S-oxide  (cytosol)
   Genes: g.207237.CDS.591
Subsystem: Others

1. retinol dehydrogenase (all-trans), EC 1.1.1.1, 1.1.1.105
   NAD+ + All-trans-Retinol <=> H+ + NADH + All-trans-Retinal  (cytosol)
   Genes: g.207237.CDS.17
Subsystem: Vitamin A metabolism

1. hydrogen peroxide reductase (thioredoxin), EC 1.11.1.15, 1.11.1.16
   Reduced thioredoxin + Hydrogen peroxide => 2 H2O + Oxidized thioredoxin  (cytosol)
   Genes: g.207237.CDS.91 or g.207237.CDS.263 or g.207237.CDS.2489
Subsystem: ROS detoxification

1. ATP:(R)-glycerate 3-phosphotransferase Glycine, serine and threonine metabolism EC:2.7.1.31
   ATP + D-glycerate => H+ + ADP + 3-Phospho-D-glycerate  (cytosol)
   Genes: g.207237.CDS.2325
Subsystem: Unassigned

1. alcohol dehydrogenase Bile acid biosynthesis EC:1.1.1.1
   NAD+ + 5beta-cholestane-3alpha,7alpha,26-triol <=> H+ + NADH + 3alpha,7alpha-dihydroxy-5beta-cholestan-26-al  (cytosol)
   Genes: g.207237.CDS.17
Subsystem: Bile acid synthesis